Xylene degradation in Neisseria meningitidis M7124
Subsystem of 1095685.4 (emmamglass/PATHGENN), a genome-scale metabolic model of Neisseria meningitidis M7124. It holds 5 reactions and 2 genes.
The model file names no subsystems; reactions are grouped by the subsystem or pathway that their identifiers have in BiGG, VMH, KEGG or MetaCyc, so a group may be only a fragment of its pathway.
Gene identifiers with a prefix, such as bcen:DM39_5093, appear to be sequence matches in KEGG and can belong to other species.

reaction | equation | compartment | EC | gene rule | PMID
rxn03603 | Toluate + NADPH + O2 + H+ → 4-Methylcyclohexa-3,5-diene-1,2-cis-diol-1-carboxylic acid + NADP | cytosol | 1.14.12.- | bcen:DM39_5093 | -
rxn03728 | o-Toluate + NADH + O2 + H+ → 1,2-Dihydroxy-6-methylcyclohexa-3,5-dienecarboxylate + NAD | cytosol | 1.14.12.- | bcen:DM39_5093 | -
benzoate 1,2-dioxygenase | NADH + O2 + H+ + Toluate → 4-Methylcyclohexa-3,5-diene-1,2-cis-diol-1-carboxylic acid + NAD | cytosol | 1.14.12.- | bcen:DM39_5093 | -
benzoate 1,2-dioxygenase | m-toluate + NADH + O2 + H+ → 1,2-Dihydroxy-3-methylcyclohexa-3,5-dienecarboxylate + NAD | cytosol | 1.14.12.- | bcen:DM39_5093 | -
2-Hydroxy-5-Methyl-Cis,Cis-Muconate 2-Oxo-5-Methyl-Cis-Muconate Isomerase | 2-Hydroxy-5-methyl-cis,cis-muconate ⇌ 2-Oxo-5-methyl-cis-muconate | cytosol | 5.3.2.- | nme:NMB1474 | -

Genes: bcen:DM39_5093, nme:NMB1474